De Novo Triacylglycerol Biosynthesis TG(18:3(6Z,9Z,12Z)/22:5(7Z,10Z,13Z,16Z,19Z)/22:2(13Z,16Z)) (SMP0157004)

Organism: Bos taurus
Category: Metabolite Pathway / Metabolic
Propagated by homology from SMP0024701

Summary
A triglyceride (TG, triacylglycerol, TAG, or triacylglyceride) is an ester derived from glycerol and three fatty acids. Triglycerides are the main constituents of body fat in humans and other animals, as well as vegetable fat. They are also present in the blood to enable the bidirectional transference of adipose fat and blood glucose from the liver, and are a major component of human skin oils. (Wikipedia) De novo biosynthesis of triglycerides is also known as the phosphatidic acid pathway, and it is mainly associated with the liver and adipose tissue. All membrane-localized enzymes are coloured dark green in the image. First, dihydroxyacetone phosphate (or glycerone phosphate) from glycolysis is used by the cytosolic enzyme glycerol-3-phosphate dehydrogenase [NAD(+)] to synthesize sn-glycerol 3-phosphate. Second, the mitochondrial outer membrane enzyme glycerol-3-phosphate acyltransferase esterifies an acyl-group to the sn-1 position of sn-glycerol 3-phosphate to form 1-acyl-sn-glycerol 3-phosphate (lysophosphatidic acid or LPA). The next three steps are localized to the endoplasmic reticulum membrane. The enzyme 1-acyl-sn-glycerol-3-phosphate acyltransferase converts LPA into phosphatidic acid (1,2-diacyl-sn-glycerol 3-phosphate) by esterifying an acyl-group to the sn-2 position of the glycerol backbone. Next, magnesium-dependent phosphatidate phosphatase catalyzes the conversion of phosphatidic acid into diacylglycerol. Last, the enzyme diacylglycerol O-acyltransferase synthesizes triacylglycerol from diacylglycerol and a fatty acyl-CoA.

Reactions among these elements
1. Dihydroxyacetone phosphate + NADH => Glycerol 3-phosphate + NAD; catalyst: Glycerol-3-phosphate dehydrogenase [NAD(+)], cytoplasmic (GPD1)
2. γ-Linolenoyl-CoA + Glycerol 3-phosphate => Coenzyme A + LysoPA(18:3(6Z,9Z,12Z)/0:0); catalyst: Glycerol-3-phosphate acyltransferase (GNPAT)
3. LysoPA(18:3(6Z,9Z,12Z)/0:0) + Clupanodonoyl-CoA => Coenzyme A + PA(18:3(6Z,9Z,12Z)/22:5(7Z,10Z,13Z,16Z,19Z)); catalyst: 1-Acyl-sn-glycerol-3-phosphate acyltransferase (AGPAT1)
4. PA(18:3(6Z,9Z,12Z)/22:5(7Z,10Z,13Z,16Z,19Z)) + Water => DG(18:3(6Z,9Z,12Z)/22:5(7Z,10Z,13Z,16Z,19Z)/0:0) + Phosphate; catalyst: Phosphatidate phosphatase
5. DG(18:3(6Z,9Z,12Z)/22:5(7Z,10Z,13Z,16Z,19Z)/0:0) + Docosadienoyl-CoA => TG(18:3(6Z,9Z,12Z)/22:5(7Z,10Z,13Z,16Z,19Z)/22:2(13Z,16Z)) + Coenzyme A; catalyst: Diacylglycerol O-acyltransferase

Proteins
Glycerol-3-phosphate dehydrogenase [NAD(+)], cytoplasmic (GPD1, Q5EA88)

Metabolites
Clupanodonoyl-CoA; Coenzyme A; DG(18:3(6Z,9Z,12Z)/22:5(7Z,10Z,13Z,16Z,19Z)/0:0); Dihydroxyacetone phosphate; Docosadienoyl-CoA; Glycerol 3-phosphate; Hydrogen Ion; LysoPA(18:3(6Z,9Z,12Z)/0:0); NAD; NADH; PA(18:3(6Z,9Z,12Z)/22:5(7Z,10Z,13Z,16Z,19Z)); Phosphate; TG(18:3(6Z,9Z,12Z)/22:5(7Z,10Z,13Z,16Z,19Z)/22:2(13Z,16Z)); Water; γ-Linolenoyl-CoA

References
PMID 16305752, PMID 16276094, PMID 11860120, PMID 19393038, PMID 11827942, PMID 12077321